ROS detoxification in Escherichia coli 2865200
Subsystem of AGORA2 Escherichia coli 2865200, a genome-scale metabolic model of Escherichia coli 2865200, version 2.01. It holds 3 reactions and 11 genes.

reaction | equation | compartment | EC | gene rule | PMID
SPODM: Superoxide Dismutase | 2 H+ + 2 superoxide -> Hydrogen peroxide + O2 | cytosol | 1.15.1.1 | EC2865200_RS04900 or (WP_000007283.1 or EC2865200_RS15995) or (EC2865200_RS16040 or EC2865200_RS00600) or WP_001297064.1 or WP_001296937.1 | -
THIORDXi: hydrogen peroxide reductase (thioredoxin) | Hydrogen peroxide + Reduced thioredoxin -> 2 H2O + Oxidized thioredoxin | cytosol | 1.11.1.7 | WP_003980770.1 or EC2865200_RS05550 | -
r0010: Hydrogen-Peroxide:Hydrogen-Peroxide Oxidoreductase Ec:1.11.1.6 | 2 Hydrogen peroxide -> 2 H2O + O2 | cytosol | 1.11.1.6 | (EC2865200_RS04705 or EC2865200_RS15615) or (EC2865200_RS15615 or EC2865200_RS04705) | -